C5-Branched dibasic acid metabolism in Micavibrio aeruginosavorus (strain ARL-13)
Subsystem of Path2Models BMID000000140406, a genome-scale metabolic model of Micavibrio aeruginosavorus (strain ARL-13). It holds 5 reactions and 6 genes.
The model assigns no subsystems; reactions are grouped by the KEGG pathway of their KEGG reaction, so a group may be only a fragment of its pathway. Arrows are two-way because the pipeline did not curate directions.

reaction | equation | compartment | EC | gene rule | PMID
R03898 | H2O + citraconate(2-) <=> D-erythro-3-methylmalate(2-) | intracellular | 4.2.1.35 | MICA_1525 or MICA_1528 | -
(2R,3S)-3-methylmalate:NAD+ oxidoreductase | NADH(2-) + CO(2) + 2-oxobutanoate <=> D-erythro-3-methylmalate(2-) + NAD(+) | intracellular | 1.1.1.85, 1.1.1.n5 | MICA_1529 | -
(R)-2-Methylmalate hydro-lyase | H2O + citraconate(2-) <=> D-citramalate(2-) | intracellular | 4.2.1.35 | MICA_1525 or MICA_1528 | -
pyruvate:pyruvate acetaldehydetransferase (decarboxylating) | H(+) + 2 pyruvate <=> CO(2) + 2-acetyllactate | intracellular | 2.2.1.6, 4.1.3.18 | MICA_791 | -
Itaconate:CoA ligase (ADP-forming) | CoA + itaconate(2-) + ATP <=> itaconyl-CoA(5-) + ADP + phosphate | intracellular | 6.2.1.5 | MICA_649 or MICA_651 | -